docosahexaenoate biosynthesis III (6-desaturase, mammals) in an organism or community that the file does not name
Subsystem of L_lactis_3A (DriesClose/Validation-PaRMMoSaHN), a genome-scale metabolic model of an organism or community that the file does not name. It holds 19 reactions and 2 genes.

1. Succinyl-CoA:acetyl-CoA C-acyltransferase (rxn00598_c0), EC 2.3.1.9, 2.3.1.16
   CoA + 3-Oxoadipyl-CoA -> Acetyl-CoA + Succinyl-CoA  (cytosol)
   Genes: EABAIN_08110 or EABAIN_09725

2. acetyl-CoA:propanoyl-CoA 2-C-acetyltransferase (rxn00676_c0), EC 2.3.1.9, 2.3.1.16
   Acetyl-CoA + Propionyl-CoA <-> CoA + 2-Methylacetoacetyl-CoA  (cytosol)
   Genes: EABAIN_08110 or EABAIN_09725

3. butanoyl-CoA:acetyl-CoA C-butanoyltransferase (rxn00874_c0), EC 2.3.1.9, 2.3.1.16
   Acetyl-CoA + Butyryl-CoA <-> CoA + 3-Oxohexanoyl-CoA  (cytosol)
   Genes: EABAIN_08110 or EABAIN_09725

4. Octanoyl-CoA:acetyl-CoA C-acyltransferase (rxn02680_c0), EC 2.3.1.9, 2.3.1.16
   Acetyl-CoA + Octanoyl-CoA <-> CoA + 3-Oxodecanoyl-CoA  (cytosol)
   Genes: EABAIN_08110 or EABAIN_09725

5. myristoyl-CoA:acetylCoA C-myristoyltransferase (rxn02804_c0), EC 2.3.1.9, 2.3.1.16
   Acetyl-CoA + Myristoyl-CoA <-> CoA + 3-Oxopalmitoyl-CoA  (cytosol)
   Genes: EABAIN_08110 or EABAIN_09725

6. Decanoyl-CoA:acetyl-CoA C-acyltransferase (rxn03243_c0), EC 2.3.1.9, 2.3.1.16
   Acetyl-CoA + Decanoyl-CoA <-> CoA + 3-Oxododecanoyl-CoA  (cytosol)
   Genes: EABAIN_08110 or EABAIN_09725

7. Hexanoyl-CoA:acetyl-CoA C-acyltransferase (rxn03248_c0), EC 2.3.1.9, 2.3.1.16
   Acetyl-CoA + Hexanoyl-CoA <-> CoA + 3-Oxooctanoyl-CoA  (cytosol)
   Genes: EABAIN_08110 or EABAIN_09725

8. rxn03796 (rxn03796_c0), EC 2.3.1.9, 2.3.1.16
   CoA + Benzoyl acetyl-CoA <-> H+ + Acetyl-CoA + Benzoyl-CoA  (cytosol)
   Genes: EABAIN_08110 or EABAIN_09725

9. Acyl-CoA:acetyl-CoA C-acyltransferase (rxn05831_c0), EC 2.3.1.9, 2.3.1.16
   Acetyl-CoA + Acyl-CoA <-> CoA + 3-Oxoacyl-CoA  (cytosol)
   Genes: EABAIN_08110 or EABAIN_09725

10. Lauroyl-CoA:acetyl-CoA C-acyltransferase (rxn06510_c0), EC 2.3.1.9, 2.3.1.16
   Acetyl-CoA + Lauroyl-CoA <-> CoA + 3-Oxotetradecanoyl-CoA  (cytosol)
   Genes: EABAIN_08110 or EABAIN_09725

11. rxn07681 (rxn07681_c0), EC 2.3.1.9, 2.3.1.16
   Acetyl-CoA + OPC6-CoA <-> CoA + 3-Oxo-OPC8-CoA  (cytosol)
   Genes: EABAIN_08110 or EABAIN_09725

12. rxn07685 (rxn07685_c0), EC 2.3.1.9, 2.3.1.16
   Acetyl-CoA + OPC4-CoA <-> CoA + 3-Oxo-OPC6-CoA  (cytosol)
   Genes: EABAIN_08110 or EABAIN_09725

13. rxn07689 (rxn07689_c0), EC 2.3.1.9, 2.3.1.16
   Acetyl-CoA + (+)-7-Isojasmonic acid CoA <-> CoA + 3-Oxo-OPC4-CoA  (cytosol)
   Genes: EABAIN_08110 or EABAIN_09725

14. rxn07727 (rxn07727_c0), EC 2.3.1.9, 2.3.1.16
   Acetyl-CoA + (4Z,7Z,10Z,13Z,16Z,19Z)-Docosahexaenoyl-CoA <-> CoA + (6Z,9Z,12Z,15Z,18Z,21Z)-3-Oxotetracosahexa-6,9,12,15,18,21-enoyl-CoA  (cytosol)
   Genes: EABAIN_08110 or EABAIN_09725

15. rxn07743 (rxn07743_c0), EC 2.3.1.9, 2.3.1.16
   Acetyl-CoA + (4Z,7Z,10Z,13Z,16Z)-Docosapentaenoyl-CoA <-> CoA + (6Z,9Z,12Z,15Z,18Z)-3-Oxotetracosapenta-6,9,12,15,18-enoyl-CoA  (cytosol)
   Genes: EABAIN_08110 or EABAIN_09725

16. 7-methyl-3-oxo-6-octenoyl-CoA:acetyl-CoA C-acyltransferase (rxn07880_c0), EC 2.3.1.9, 2.3.1.16
   CoA + 7-Methyl-3-oxo-6-octenoyl-CoA <-> Acetyl-CoA + 5-Methylhex-4-enoyl-CoA  (cytosol)
   Genes: EABAIN_08110 or EABAIN_09725

17. 3-methylcrotonyl-CoA:acetyl-CoA C-acyltransferase (rxn07884_c0), EC 2.3.1.9, 2.3.1.16
   CoA + 5-Methyl-3-oxo-4-hexenoyl-CoA <-> H+ + Acetyl-CoA + Dimethylacryloyl-CoA  (cytosol)
   Genes: EABAIN_08110 or EABAIN_09725

18. acetyl-CoA C-acyltransferase, putative / 3-ketoacyl-CoA thiolase, putative (rxn03288_c0), EC 2.3.1.9, 2.3.1.16
   CoA + 3alpha,7alpha-Dihydroxy-5beta-24-oxocholestanoyl-CoA -> Propionyl-CoA + Chenodeoxyglycocholoyl-CoA  (cytosol)
   Genes: EABAIN_08110 or EABAIN_09725

19. 3-ketoacyl-CoA thiolase (rxn08767_c0), EC 2.3.1.9, 2.3.1.16
   CoA + 3-Oxostearoyl-CoA -> H+ + Acetyl-CoA + Palmitoyl-CoA  (cytosol)
   Genes: EABAIN_08110 or EABAIN_09725